Lactobacillus rhamnosus strain Lrh11 (Tjmoutinho/Lactobacillus): Tryptophan metabolism
Organism: Lacticaseibacillus rhamnosus
4 reactions and 3 genes.
The model file names no subsystems; reactions are grouped by the subsystem or pathway that their identifiers have in BiGG, VMH, KEGG or MetaCyc, so a group may be only a fragment of its pathway.

reaction | equation | compartment | EC | gene rule | PMID
rxn03366 | H2O + NADP + 5-(2'-Formylethyl)-4,6-dihydroxypicolinate <=> NADPH + 2 H+ + 5-(2'-Carboxyethyl)-4,6-dihydroxypicolinate | cytosol | 1.2.1.- | 47715_._148_._peg_._175 | -
rxn03365 | H2O + NAD + 5-(2'-Formylethyl)-4,6-dihydroxypicolinate <=> NADH + 2 H+ + 5-(2'-Carboxyethyl)-4,6-dihydroxypicolinate | cytosol | 1.2.1.- | 47715_._148_._peg_._175 | -
2-oxoadipate dehydrogenase complex | NAD + CoA + H+ + 2-Oxoadipate <=> NADH + CO2 + Glutaryl-CoA | cytosol | 1.2.4.2, 1.8.1.4, 2.3.1.61 | 47715_._148_._peg_._2282 | -
Indole-3-acetamide amidohydrolase | H2O + Indole-3-acetamide => NH3 + Indoleacetate | cytosol | 3.5.1.4 | 47715_._148_._peg_._298 | -